1316412.3 (emmamglass/Bacterial_Pathogens_GENRE_Database): Transport
Organism: Streptococcus sp. HSISS3
34 reactions.
The model file names no subsystems; reactions are grouped by the subsystem or pathway that their identifiers have in BiGG, VMH, KEGG or MetaCyc, so a group may be only a fragment of its pathway.

- 2 H+ [extracellular] + K+ [extracellular] <-> K+ [cytosol] + 2 H+ [cytosol]. electrogenic potassium:proton antiport, no gene assigned.
- FADH2 [extracellular] <-> FADH2 [cytosol]. Intracellular_FADH2_transport, no gene assigned.
- Mg [extracellular] + 2 H+ [extracellular] <-> 2 H+ [cytosol] + Mg [cytosol]. magnesium (Mg+2) transport in/out via proton antiport (periplasm), no gene assigned.
- Squalene 2,3-oxide [extracellular] <-> Squalene 2,3-oxide [cytosol]. Squalene-2,3-epoxide endoplamic reticular transport, no gene assigned.
- H+ [extracellular] <-> GDP [cytosol] + GTP [cytosol] + H+ [cytosol]. GTP/GDP translocase, mitochondrial (electroneutral), no gene assigned.
- Dethiobiotin [extracellular] <-> Dethiobiotin [cytosol]. Transport of dethiobiotin, mitochondrial, no gene assigned.
- Na+ [extracellular] + Ca2+ [extracellular] <-> Ca2+ [cytosol] + Na+ [cytosol]. calcium / sodium antiporter (1:1), no gene assigned.
- 3 Phosphate [extracellular] + 3 ADP [cytosol] + 14 H+ [extracellular] <-> 3 H2O [cytosol] + 3 ATP [cytosol] + 11 H+ [cytosol]. Light_rxn_2, no gene assigned.
- TPP [extracellular] <-> TPP [cytosol]. Mitochondrial thiamine pyrophosphate carrier 1, no gene assigned.
- 2 H+ [extracellular] + 2 L-Histidine [extracellular] <-> 2 H+ [cytosol] + 2 L-Histidine [cytosol]. Cotransport of L-histidine and H+, no gene assigned.
- 3 mql7 [extracellular] + H+ [extracellular] + Nitrite [extracellular] <-> 3 Menaquinone 7 [cytosol] + 2 H2O [cytosol] + NH3 [cytosol]. Nitrite Reductase (EC 1.7.2.2), no gene assigned.
- 2 Co3+ [extracellular] + mql7 [extracellular] <-> 2 H+ [cytosol] + 2 Co2+ [cytosol] + Menaquinone 7 [cytosol]. Co(III) Reductase: S. oneidensis, no gene assigned.
- Co2+ [extracellular] <-> Co2+ [cytosol]. cobalt (Co+2) transport via diffusion (extracellular to periplasm), no gene assigned.
- Phosphate [extracellular] <-> ATP [cytosol] + ADP [cytosol] + Phosphate [cytosol]. ADP:ATP exchange, no gene assigned.
- Mn2+ [extracellular] + H+ [extracellular] <-> Mn2+ [cytosol] + H+ [cytosol]. manganese transport in via proton symport (EC 2.A.55.-.-), no gene assigned.
- Glycerophosphoglycerol [extracellular] <-> Glycerophosphoglycerol [cytosol]. glycerophoglycerol transport via diffusion (extracellular to periplasm), no gene assigned.
- 2 L-Serine [extracellular] + 2 H+ [extracellular] <-> 2 L-Serine [cytosol] + 2 H+ [cytosol]. Cotransport of L-serine and H+, no gene assigned.
- H+ [extracellular] + L-Threonine [extracellular] <-> H+ [cytosol] + L-Threonine [cytosol]. Trans-Rxnbwi-115637.Ce.Maizeexp.Thr_Thr, no gene assigned.
- H+ [extracellular] + L-Valine [extracellular] <-> H+ [cytosol] + L-Valine [cytosol]. Trans-Rxnbwi-115637.Ce.Maizeexp.Val_Val, no gene assigned.
- L-Proline [extracellular] <-> L-Proline [cytosol]. L-proline transport via diffusion (extracellular to periplasm), no gene assigned.
- L-Arginine [extracellular] + L-Glutamine [extracellular] <-> L-Arginine [cytosol] + L-Glutamine [cytosol]. sodium independent glutamine/arginine exchange, no gene assigned.
- L-Glutamate [extracellular] + L-Aspartate [extracellular] <-> L-Glutamate [cytosol] + L-Aspartate [cytosol]. aspartate-glutamate peroxisomal shuttle, no gene assigned.
- L-Lysine [extracellular] <-> L-Lysine [cytosol]. L-lysine transport via diffusion (extracellular to periplasm), no gene assigned.
- 2 L-Methionine [extracellular] + 2 H+ [extracellular] <-> 2 L-Methionine [cytosol] + 2 H+ [cytosol]. Cotransport of L-methionine and H+, no gene assigned.
- L-Tyrosine [extracellular] + H+ [extracellular] <-> H+ [cytosol] + L-Tyrosine [cytosol]. Trans-Rxnbwi-115637.Ce.Maizeexp.Tyr_Tyr (EC 2.A.3.1.-), no gene assigned.
- 2 H+ [extracellular] + 2 L-Cysteine [extracellular] <-> 2 H+ [cytosol] + 2 L-Cysteine [cytosol]. Cotransport of L-cysteine and H+, no gene assigned.
- H+ [extracellular] + L-Isoleucine [extracellular] <-> H+ [cytosol] + L-Isoleucine [cytosol]. Trans-Rxnbwi-115637.Ce.Maizeexp.Ile_Ile, no gene assigned.
- L-Tryptophan [extracellular] <-> L-Tryptophan [cytosol]. tryptophan uptake, no gene assigned.
- 2 Cl- [extracellular] + H+ [extracellular] <-> H+ [cytosol] + 2 Cl- [cytosol]. Chloride/Proton Antiport, no gene assigned.
- 2 Glycine [extracellular] + 2 H+ [extracellular] <-> 2 Glycine [cytosol] + 2 H+ [cytosol]. Cotransport of L-glycine and H+, no gene assigned.
- L-Asparagine [extracellular] <-> L-Asparagine [cytosol]. Trans-Rxnbwi-115362.Ce.Maizeexp.Asn_Asn, no gene assigned.
- 2 H+ [extracellular] + 2 L-Leucine [extracellular] <-> 2 H+ [cytosol] + 2 L-Leucine [cytosol]. Cotransport of L-leucine and H+, no gene assigned.
- 2 L-Phenylalanine [extracellular] + 2 H+ [extracellular] <-> 2 L-Phenylalanine [cytosol] + 2 H+ [cytosol]. Cotransport of L-phenylalanine and H+, no gene assigned.
- 2 L-Alanine [extracellular] + 2 H+ [extracellular] <-> 2 L-Alanine [cytosol] + 2 H+ [cytosol]. Cotransport of L-alanine and H+, no gene assigned.